Aminoacyl-tRNA biosynthesis in an organism or community that the file does not name
Subsystem of Model Exported from COBRA Toolbox (emilpaulitz/PCM), a genome-scale metabolic model of an organism or community that the file does not name. It holds 31 reactions and 15 genes.

- Adenosine 5-triphosphate + L-Tyrosine + tRNA(Tyr) + 0.3495 prot_Q9M876 → Adenosine 5-monophosphate + Diphosphate, Pyrophosphate + L-Tyrosyl-tRNA(Tyr) in the chloroplast. L-tyrosine:tRNA(Tyr) ligase (AMP-forming) (EC 6.1.1.1), encoded by At3g02660. Imported from aragem model, gpr from Uniprot
- Adenosine 5-monophosphate + Diphosphate, Pyrophosphate + L-Cysteinyl-tRNA(Cys) + 0.125027 prot_F4IPY2 → Adenosine 5-triphosphate + Cysteine + tRNA(Cys) in the chloroplast. L-Cysteine:tRNA(Cys) ligase (AMP-forming) (reversible) (EC 6.1.1.16), encoded by At2g31170.
- Adenosine 5-triphosphate + L-Alanine + tRNA(Ala) + 24.9606 prot_Q9FFC7 → Adenosine 5-monophosphate + Diphosphate, Pyrophosphate + L-Alanyl-tRNA in the chloroplast. L-alanine:tRNA(Ala) ligase (AMP-forming) (EC 6.1.1.7), encoded by At5g22800. Imported from aragem model, gpr from Uniprot
- Adenosine 5-monophosphate + Diphosphate, Pyrophosphate + Glutaminyl-tRNA + 0.448197 prot_standard → Adenosine 5-triphosphate + Glutamine + tRNA(Gln) in the chloroplast. L-glutamine:tRNA(Gln) ligase (AMP-forming) (reversible) (EC 6.1.1.18), no gene assigned.
- Adenosine 5-triphosphate + L-Arginine + tRNA(Arg) + 1.12332 prot_O23247 → Adenosine 5-monophosphate + Diphosphate, Pyrophosphate + L-Arginyl-tRNA(Arg) in the chloroplast. L-arginine:tRNA(Arg) ligase (AMP-forming) (EC 6.1.1.19), encoded by At4g26300. Imported from aragem model, gpr from Uniprot
- Adenosine 5-monophosphate + Diphosphate, Pyrophosphate + L-Histidyl-tRNA(His) + 0.448197 prot_standard → Adenosine 5-triphosphate + L-Histidine + tRNA(His) in the chloroplast. L-histidine:tRNA(His) ligase (AMP-forming) (reversible) (EC 6.1.1.21), no gene assigned.
- Adenosine 5-triphosphate + L-Asparagine + tRNA(Asn) + 4.21283 prot_O48593 → Adenosine 5-monophosphate + Diphosphate, Pyrophosphate + L-Asparaginyl-tRNA(Asn) in the chloroplast. L-asparagine:tRNA(Asn) ligase (AMP-forming) (EC 6.1.1.22), encoded by At4g17300. Imported from aragem model, gpr from Uniprot
- Adenosine 5-monophosphate + Diphosphate, Pyrophosphate + L-Isoleucyl-tRNA(Ile) + 0.328547 prot_Q8RXK8 → Adenosine 5-triphosphate + L-Isoleucine + tRNA(Ile) in the chloroplast. L-Isoleucine:tRNA(Ile) ligase (AMP-forming) (reversible) (EC 6.1.1.5), encoded by At5g49030.
- Adenosine 5-triphosphate + Cysteine + tRNA(Cys) + 0.125027 prot_F4IPY2 → Adenosine 5-monophosphate + Diphosphate, Pyrophosphate + L-Cysteinyl-tRNA(Cys) in the chloroplast. L-Cysteine:tRNA(Cys) ligase (AMP-forming) (EC 6.1.1.16), encoded by At2g31170.
- Adenosine 5-monophosphate + Diphosphate, Pyrophosphate + L-Leucyl-tRNA + 0.448197 prot_standard → Adenosine 5-triphosphate + L-Leucine + tRNA(Leu) in the chloroplast. L-leucine:tRNA(Leu) ligase (AMP-forming) (reversible) (EC 6.1.1.4), no gene assigned.
- Adenosine 5-triphosphate + Glutamate + tRNA(Gln) + 0.448197 prot_standard → Adenosine 5-monophosphate + Diphosphate, Pyrophosphate + L-Glutamyl-tRNA(Gln) in the chloroplast. L-glutamate:tRNA(Gln) ligase (AMP-forming) (EC 6.1.1.24), no gene assigned. Evidence and GPR from Uniprot or BRENDA
- Adenosine 5-monophosphate + Diphosphate, Pyrophosphate + L-Methionyl-tRNA + 3.16493 prot_Q9M2T9 → Adenosine 5-triphosphate + L-Methionine + tRNA(Met) in the chloroplast. L-Methionine:tRNAMet ligase (AMP-forming) (reversible) (EC 6.1.1.10), encoded by At3g55400.
- Adenosine 5-triphosphate + Glutamine + tRNA(Gln) + 0.448197 prot_standard → Adenosine 5-monophosphate + Diphosphate, Pyrophosphate + Glutaminyl-tRNA in the chloroplast. L-glutamine:tRNA(Gln) ligase (AMP-forming) (EC 6.1.1.18), no gene assigned.
- Adenosine 5-monophosphate + Diphosphate, Pyrophosphate + L-Phenylalanyl-tRNA(Phe) + 0.448197 prot_standard → Adenosine 5-triphosphate + tRNA(Phe) + Phenylalanine in the chloroplast. L-phenylalanine:tRNA(Ala) ligase (AMP-forming) (reversible) (EC 6.1.1.20), no gene assigned.
- Adenosine 5-triphosphate + Glycine + tRNA(Gly) + 2.09247 prot_Q8L785 → Adenosine 5-monophosphate + Diphosphate, Pyrophosphate + Glycyl-tRNA(Gly) in the chloroplast. glycine:tRNA(Gly) ligase (AMP-forming) (EC 6.1.1.14), encoded by At3g48110. Imported from aragem model, gpr from Uniprot
- Adenosine 5-monophosphate + Diphosphate, Pyrophosphate + L-Threonyl-tRNA(Thr) + 0.448197 prot_standard → Adenosine 5-triphosphate + L-Threonine + tRNA(Thr) in the chloroplast. L-threonine:tRNA(Thr) ligase (AMP-forming) (reversible) (EC 6.1.1.3), no gene assigned.
- Adenosine 5-triphosphate + L-Histidine + tRNA(His) + 0.448197 prot_standard → Adenosine 5-monophosphate + Diphosphate, Pyrophosphate + L-Histidyl-tRNA(His) in the chloroplast. L-histidine:tRNA(His) ligase (AMP-forming) (EC 6.1.1.21), no gene assigned.
- Adenosine 5-monophosphate + Diphosphate, Pyrophosphate + L-Tryptophanyl-tRNA(Trp) + 0.513605 prot_Q8RXE9 → Adenosine 5-triphosphate + L-Tryptophan + tRNA(Trp) in the chloroplast. L-Tryptophan -tRNA(Trp) ligase (AMP-forming) (reversible) (EC 6.1.1.2), encoded by At2g25840.
- Adenosine 5-triphosphate + L-Isoleucine + tRNA(Ile) + 1.89827 prot_Q8RXK8 → Adenosine 5-monophosphate + Diphosphate, Pyrophosphate + L-Isoleucyl-tRNA(Ile) in the chloroplast. L-Isoleucine:tRNA(Ile) ligase (AMP-forming) (EC 6.1.1.5), encoded by At5g49030.
- Adenosine 5-monophosphate + Diphosphate, Pyrophosphate + L-Valyl-tRNA(Val) + 0.602554 prot_F4KE63 → Adenosine 5-triphosphate + L-Valine + tRNA(Val) in the chloroplast. L-Valine:tRNAVal ligase (AMP-forming) (reversible) (EC 6.1.1.9), encoded by At5g16715.
- Adenosine 5-triphosphate + L-Leucine + tRNA(Leu) + 0.448197 prot_standard → Adenosine 5-monophosphate + Diphosphate, Pyrophosphate + L-Leucyl-tRNA in the chloroplast. L-leucine:tRNA(Leu) ligase (AMP-forming) (EC 6.1.1.4), no gene assigned.
- Adenosine 5-triphosphate + tRNA(Lys) + Lysine + 0.0849522 prot_Q9LJE2 → Adenosine 5-monophosphate + Diphosphate, Pyrophosphate + L-Lysyl-tRNA in the chloroplast. L-lysine:tRNALys ligase (AMP-forming) (EC 6.1.1.6), encoded by At3g13490. Imported from aragem model, gpr from Uniprot
- Adenosine 5-triphosphate + L-Methionine + tRNA(Met) + 0.769711 prot_Q9M2T9 → Adenosine 5-monophosphate + Diphosphate, Pyrophosphate + L-Methionyl-tRNA in the chloroplast. L-Methionine:tRNAMet ligase (AMP-forming) (EC 6.1.1.10), encoded by At3g55400.
- Adenosine 5-triphosphate + tRNA(Phe) + Phenylalanine + 0.448197 prot_standard → Adenosine 5-monophosphate + Diphosphate, Pyrophosphate + L-Phenylalanyl-tRNA(Phe) in the chloroplast. L-phenylalanine:tRNA(Ala) ligase (AMP-forming) (EC 6.1.1.20), no gene assigned.
- Adenosine 5-triphosphate + L-Proline + tRNA(Pro) + 0.0803532 prot_Q9FYR6 → Adenosine 5-monophosphate + Diphosphate, Pyrophosphate + L-Prolyl-tRNA(Pro) in the chloroplast. L-proline:tRNA(Pro) ligase (AMP-forming) (EC 6.1.1.15), encoded by At5g52520. Imported from aragem model, gpr from Uniprot
- Adenosine 5-triphosphate + tRNA(Ser) + Serine + 2.30886 prot_Q8RWT8 → Adenosine 5-monophosphate + Diphosphate, Pyrophosphate + L-Seryl-tRNA(Ser) in the chloroplast. L-serine:tRNA(Ser) ligase (AMP-forming) (EC 6.1.1.11), encoded by At1g11870. Imported from aragem model, gpr from Uniprot
- Adenosine 5-triphosphate + L-Threonine + tRNA(Thr) + 0.448197 prot_standard → Adenosine 5-monophosphate + Diphosphate, Pyrophosphate + L-Threonyl-tRNA(Thr) in the chloroplast. L-threonine:tRNA(Thr) ligase (AMP-forming) (EC 6.1.1.3), no gene assigned.
- Adenosine 5-triphosphate + L-Tryptophan + tRNA(Trp) + 0.513605 prot_Q8RXE9 → Adenosine 5-monophosphate + Diphosphate, Pyrophosphate + L-Tryptophanyl-tRNA(Trp) in the chloroplast. L-Tryptophan -tRNA(Trp) ligase (AMP-forming) (EC 6.1.1.2), encoded by At2g25840.
- Adenosine 5-triphosphate + L-Valine + tRNA(Val) + 2.21081 prot_F4KE63 → Adenosine 5-monophosphate + Diphosphate, Pyrophosphate + L-Valyl-tRNA(Val) in the chloroplast. L-Valine:tRNAVal ligase (AMP-forming) (EC 6.1.1.9), encoded by At5g16715.
- H2O, water + Adenosine 5-triphosphate + Glutamine + L-Glutamyl-tRNA(Gln) + 1.34607 prot_Q9LI77 → Adenosine 5-diphosphate + Orthophosphate + Glutamate + H+, proton + Glutaminyl-tRNA in the chloroplast. Glu-tRNA(Gln):L-glutamine amido-ligase (ADP-forming) (EC 6.3.5.7), encoded by At3g25660. Evidence and GPR from Uniprot or BRENDA
- Adenosine 5-triphosphate + Aspartate + tRNA(Asp) + 1.14995 prot_F4JJT9 → Adenosine 5-monophosphate + Diphosphate, Pyrophosphate + L-Aspartyl-tRNA(Asp) in the chloroplast. L-aspartate:tRNA(Asp) ligase (AMP-forming) (EC 6.1.1.12, 6.1.1.23), encoded by At4g33760. Imported from aragem model, gpr from Uniprot

Genes: At3g02660, At5g22800, At4g26300, At4g17300, At2g31170, At3g48110, At5g49030, At3g13490, At3g55400, At5g52520, At1g11870, At2g25840, At5g16715, At3g25660, At4g33760